One subsystem of AGORA2 Streptococcus pneumoniae PNI0002, a genome-scale metabolic model of Streptococcus pneumoniae PNI0002, version 2.01: 7 reactions and 8 genes.

reaction | equation | compartment | EC | gene rule | PMID
DCMP Deaminase | dCMP + H2O + H+ <=> dUMP + Ammonium | cytosol | 3.5.4.12 | PNI0002_RS04245 | -
Deoxycytidine Deaminase | Deoxycytidine + H2O + H+ => Deoxyuridine + Ammonium | cytosol | 3.5.4.5 | PNI0002_RS04710 or PNI0002_RS08445 | -
NAD dependent dihydoorotic acid dehydrogenase | (S)-dihydroorotate + NAD+ => H+ + NADH + Orotate | cytosol | - | 1159087.3.1777_10.peg or 1159087.3.1778_11.peg | -
DUTP Diphosphatase | dUTP + H2O => dUMP + H+ + Diphosphate | cytosol | 3.6.1.-, 3.6.1.23, 3.6.1.9 | PNI0002_RS13105 | -
Cytidine Deaminase | Cytidine + H2O + H+ => Ammonium + Uridine | cytosol | 3.5.4.5 | PNI0002_RS04710 or PNI0002_RS08445 | -
Pyrimidine-Nucleoside Phosphorylase (Uracil) | phosphate + Uridine <=> alpha-D-Ribose 1-phosphate + uracil | cytosol | 2.4.2.2, 2.4.2.3 | PNI0002_RS04700 or PNI0002_RS13330 | -
pyrimidine nucleoside phosphorylase cytosine | cytosine + alpha-D-Ribose 1-phosphate <=> Cytidine + phosphate | cytosol | 2.4.2.2 | PNI0002_RS04700 | -

Subsystem: Pyrimidine catabolism